Cardiolipin Biosynthesis CL(12:0/12:0/13:0/a-17:0) (SMP0263364)

Organism: Mus musculus
Category: Metabolite Pathway / Metabolic

Summary:
Cardiolipin (CL) is an important component of the inner mitochondrial membrane where it constitutes about 20% of the total lipid composition. It is essential for the optimal function of numerous enzymes that are involved in mitochondrial energy metabolism (Wikipedia). Cardiolipin biosynthesis occurs mainly in the mitochondria, but there also exists an alternative synthesis route for CDP-diacylglycerol that takes place in the endoplasmic reticulum. This second route may supplement this pathway. All membrane-localized enzymes are coloured dark green in the image. First, dihydroxyacetone phosphate (or glycerone phosphate) from glycolysis is used by the cytosolic enzyme glycerol-3-phosphate dehydrogenase [NAD(+)] to synthesize sn-glycerol 3-phosphate. Second, the mitochondrial outer membrane enzyme glycerol-3-phosphate acyltransferase esterifies an acyl-group to the sn-1 position of sn-glycerol 3-phosphate to form 1-acyl-sn-glycerol 3-phosphate (lysophosphatidic acid or LPA). Third, the enzyme 1-acyl-sn-glycerol-3-phosphate acyltransferase converts LPA into phosphatidic acid (PA or 1,2-diacyl-sn-glycerol 3-phosphate) by esterifying an acyl-group to the sn-2 position of the glycerol backbone. PA is then transferred to the inner mitochondrial membrane to continue cardiolipin synthesis. Fourth, magnesium-dependent phosphatidate cytidylyltransferase catalyzes the conversion of PA into CDP-diacylglycerol. Fifth, CDP-diacylglycerol--glycerol-3-phosphate 3-phosphatidyltransferase synthesizes phosphatidylglycerophosphate (PGP). Sixth, phosphatidylglycerophosphatase and protein-tyrosine phosphatase dephosphorylates PGP to form phosphatidylglycerol (PG). Last, cardiolipin synthase catalyzes the synthesis of cardiolipin by transferring a phosphatidyl group from a second CDP-diacylglycerol to PG. It requires a divalent metal cation cofactor.

References:
PMID 3027100, PMID 3755721, PMID 3015943, PMID 1721057, PMID 16682971, PMID 16141072